model_glucose_xylose (bioasp/seed2lp): Arginine and proline metabolism
Organism: Escherichia coli str. K-12 substr. MG1655
40 reactions and 41 genes.
The model file names no subsystems; reactions are grouped by the subsystem or pathway that their identifiers have in BiGG, VMH, KEGG or MetaCyc, so a group may be only a fragment of its pathway.

reaction | equation | compartment | EC | gene rule | PMID
Acetylornithine deacetylase | N2-Acetyl-L-ornithine + H2O → Acetate + Ornithine | cytosol | 3.5.1.16, 3.5.1.14 | argE | -
Ornithine Decarboxylase | H+ + Ornithine → CO2 + Putrescine | cytosol | 4.1.1.17 | speC or speF | -
Putrescine Transaminase | 2-Oxoglutarate + Putrescine → 4-Aminobutanal + L-Glutamate | cytosol | 2.6.1.29, 2.6.1.82 | patA | -
Aminobutyraldehyde dehydrogenase | 4-Aminobutanal + H2O + Nicotinamide adenine dinucleotide → 4-Aminobutanoate + 2 H+ + Nicotinamide adenine dinucleotide - reduced | cytosol | 1.2.1.19, 1.2.1.3, 1.2.1.- | patD | -
4-aminobutyrate transaminase | 4-Aminobutanoate + 2-Oxoglutarate → L-Glutamate + Succinic semialdehyde | cytosol | 2.6.1.19 | gabT or puuE | -
N-acetylglutamate synthase | Acetyl-CoA + L-Glutamate → N-Acetyl-L-glutamate + Coenzyme A + H+ | cytosol | 2.3.1.1 | argA | -
Acetylglutamate kinase | N-Acetyl-L-glutamate + ATP → N-Acetyl-L-glutamyl 5-phosphate + ADP | cytosol | 2.7.2.8 | argB | -
N-acetyl-g-glutamyl-phosphate reductase | N-Acetyl-L-glutamate 5-semialdehyde + Nicotinamide adenine dinucleotide phosphate + Phosphate ⇌ N-Acetyl-L-glutamyl 5-phosphate + H+ + Nicotinamide adenine dinucleotide phosphate - reduced | cytosol | 1.2.1.38 | argC | -
Acetylornithine transaminase | N2-Acetyl-L-ornithine + 2-Oxoglutarate ⇌ N-Acetyl-L-glutamate 5-semialdehyde + L-Glutamate | cytosol | 2.6.1.11 | astC or argD | -
N-acetylornithine deacetylase | N-Acetyl-L-glutamate 5-semialdehyde + H2O → Acetate + L-Glutamate 5-semialdehyde | cytosol | - | argE | -
L-glutamate 5-semialdehyde dehydratase (spontaneous) | L-Glutamate 5-semialdehyde → 1-Pyrroline-5-carboxylate + H2O + H+ | cytosol | - | none (spontaneous) | -
1-pyrroline-5-carboxylate dehydrogenase | 1-Pyrroline-5-carboxylate + 2 H2O + Nicotinamide adenine dinucleotide → L-Glutamate + H+ + Nicotinamide adenine dinucleotide - reduced | cytosol | 1.5.1.12, 1.2.1.88 | putA | -
Glutamate 5-kinase | ATP + L-Glutamate → ADP + L-Glutamate 5-phosphate | cytosol | 2.7.2.11 | proB | -
Glutamate-5-semialdehyde dehydrogenase | L-Glutamate 5-phosphate + H+ + Nicotinamide adenine dinucleotide phosphate - reduced → L-Glutamate 5-semialdehyde + Nicotinamide adenine dinucleotide phosphate + Phosphate | cytosol | 1.2.1.41 | proA | -
Pyrroline-5-carboxylate reductase | 1-Pyrroline-5-carboxylate + 2 H+ + Nicotinamide adenine dinucleotide phosphate - reduced → Nicotinamide adenine dinucleotide phosphate + L-Proline | cytosol | 1.5.1.2 | proC | -
Proline dehydrogenase | Flavin adenine dinucleotide oxidized + L-Proline → 1-Pyrroline-5-carboxylate + Flavin adenine dinucleotide reduced + H+ | cytosol | 1.5.-.-, 1.5.99.8 | putA | -
Gamma-hydroxybutyrate dehydrogenase (NADH) | H+ + Nicotinamide adenine dinucleotide - reduced + Succinic semialdehyde ⇌ Gamma-hydroxybutyrate + Nicotinamide adenine dinucleotide | cytosol | 1.1.1.61 | yihU | -
Succinate-semialdehyde dehydrogenase (NAD) | H2O + Nicotinamide adenine dinucleotide + Succinic semialdehyde → 2 H+ + Nicotinamide adenine dinucleotide - reduced + Succinate | cytosol | 1.2.1.16, 1.2.1.24 | sad | -
Succinate-semialdehyde dehydrogenase (NADP) | H2O + Nicotinamide adenine dinucleotide phosphate + Succinic semialdehyde → 2 H+ + Nicotinamide adenine dinucleotide phosphate - reduced + Succinate | cytosol | 1.2.1.79, 1.2.1.16 | gabD or sad | -
Spermidine synthase | S-Adenosylmethioninamine + Putrescine → 5-Methylthioadenosine + H+ + Spermidine | cytosol | 2.5.1.16 | speE | -
Methylthioadenosine nucleosidase | 5-Methylthioadenosine + H2O → 5-Methylthio-D-ribose + Adenine | cytosol | 3.2.2.9, 3.2.2.16 | mtn | -
Glutathionylspermidine synthetase | ATP + Reduced glutathione + Spermidine → ADP + Glutathionylspermidine + H+ + Phosphate | cytosol | 6.3.1.8, 6.3.1.9 | gss | -
Glutathionylspermidine amidase | Glutathionylspermidine + H2O → Reduced glutathione + Spermidine | cytosol | 3.5.1.-, 3.5.1.78 | gss | -
Spermidine acetyltransferase | Acetyl-CoA + Spermidine → N1-Acetylspermidine + Coenzyme A + H+ | cytosol | 2.3.1.57 | speG | -
Spermidine acetyltransferase (N8) | Acetyl-CoA + Spermidine → Coenzyme A + H+ + N8-Acetylspermidine | cytosol | 2.6.1.29, 2.3.1.57 | speG | -
Ornithine carbamoyltransferase | Carbamoyl phosphate + Ornithine ⇌ L-Citrulline + H+ + Phosphate | cytosol | 2.1.3.3 | argI or argF | -
Argininosuccinate synthase | L-Aspartate + ATP + L-Citrulline → AMP + N(omega)-(L-Arginino)succinate + H+ + Diphosphate | cytosol | 6.3.4.5 | argG | -
Argininosuccinate lyase | N(omega)-(L-Arginino)succinate ⇌ L-Arginine + Fumarate | cytosol | 4.3.2.1 | argH | -
Arginine succinyltransferase | L-Arginine + Succinyl-CoA → Coenzyme A + H+ + N2-Succinyl-L-arginine | cytosol | 2.3.1.109 | astA | -
Succinylarginine dihydrolase | 2 H2O + 2 H+ + N2-Succinyl-L-arginine → CO2 + 2 Ammonium + N2-Succinyl-L-ornithine | cytosol | 3.5.3.23 | astB | -
Succinylornithine transaminase | 2-Oxoglutarate + N2-Succinyl-L-ornithine → L-Glutamate + N2-Succinyl-L-glutamate 5-semialdehyde | cytosol | 2.6.1.81 | astC | -
Succinylglutamic semialdehyde dehydrogenase | H2O + Nicotinamide adenine dinucleotide + N2-Succinyl-L-glutamate 5-semialdehyde → 2 H+ + Nicotinamide adenine dinucleotide - reduced + N2-Succinyl-L-glutamate | cytosol | 1.2.1.71 | astD | -
Succinylglutamate desuccinylase | H2O + N2-Succinyl-L-glutamate → L-Glutamate + Succinate | cytosol | 3.5.1.96 | astE | -
Arginine decarboxylase | L-Arginine + H+ → Agmatine + CO2 | cytosol | 4.1.1.19 | adiA | -
Agmatinase | Agmatine + H2O → Putrescine + Urea | cytosol | 3.5.3.11 | speB | -
Adenosylmethionine decarboxylase | S-Adenosyl-L-methionine + H+ → S-Adenosylmethioninamine + CO2 | cytosol | 4.1.1.50 | speD | -
Aminopropylcadaverine synthase | 1,5-Diaminopentane + S-Adenosylmethioninamine → 5-Methylthioadenosine + H+ + N-3-aminopropyl-1,5-diaminopentane | cytosol | 2.5.1.16 | speE | -
Aminopeptidase (pro-gly) | H2O + L-Prolinylglycine → Glycine + L-Proline | cytosol | - | pepA or pepD or pepB or pepN | -
Carbamoyl-phosphate synthase (glutamine-hydrolysing) | 2 ATP + L-Glutamine + H2O + Bicarbonate → 2 ADP + Carbamoyl phosphate + L-Glutamate + 2 H+ + Phosphate | cytosol | 6.3.5.5 | carA and carB | -
Arginine decarboxylase | L-Arginine + H+ → Agmatine + CO2 | periplasm | 4.1.1.19 | speA | -

Genes: gabT, puuE, patD, argB, argA, argE, astC, argD, speB, argC, speD, pepA, pepD, pepB, pepN, speE, carA, carB, astA, adiA, speA, argH, argG, yihU, proA, proB, gss, mtn, speC, speF, putA, proC, argI, argF, astB, patA, astE, astD, speG, sad, gabD